1314884.3 (emmamglass/ProbioticsAndWomensHealth): Tryptophan metabolism
Organism: Lactobacillus acidophilus La-14
3 reactions and 3 genes.
The model file names no subsystems; reactions are grouped by the subsystem or pathway that their identifiers have in BiGG, VMH, KEGG or MetaCyc, so a group may be only a fragment of its pathway.
Gene identifiers with a prefix, such as halg:HUG10_18735, appear to be sequence matches in KEGG and can belong to other species.

1. 2-Amino-3-carboxymuconate semialdehyde carboxy-lyase, EC 4.1.1.45
   2-Amino-3-carboxymuconate semialdehyde + H+ -> 2-Aminomuconate semialdehyde + CO2  (cytosol)
   Genes: halg:HUG10_18735

2. Acetyl-CoA:aralkylamine N-acetyltransferase, EC 2.3.1.87
   Serotonin + Acetyl-CoA -> N-Acetylserotonin + CoA + H+  (cytosol)
   Genes: dto:TOL2_C19160

3. Indole Acetamide Hydrolase, EC 3.5.1.4
   Indole-3-acetamide + H2O -> Indoleacetate + NH3  (cytosol)
   Genes: lagg:B0E33_10030